pcSecKmarx (edkerk/pcSecYeastSpecies): Reactions with no subsystem (part 102 of 112)
Organism: an organism or community that the file does not name
17112 reactions and 738 genes.

- 587 ATP + 1174 H2O + 587 GTP + 12 Val-tRNA(Val) + 12 Ile-tRNA(Ile) + 35 Leu-tRNA(Leu) + 3 Trp-tRNA(Trp) + 2 Met-tRNA(Met) + 4 Cys-tRNA(Cys) + His-tRNA(His) + 15 Tyr-tRNA(Tyr) + 31 Ala-tRNA(Ala) + 13 Asn-tRNA(Asn) + 14 Gln-tRNA(Gln) + 14 Gly-tRNA(Gly) + 27 Lys-tRNA(Lys) + 12 Phe-tRNA(Phe) + 4 Pro-tRNA(Pro) + 28 Ser-tRNA(Ser) + 8 Thr-tRNA(Thr) + 20 Asp-tRNA(Asp) + 10 s_0428 + 28 s_0748 -> 1174 H+ + 587 ADP + 1174 phosphate + 587 GDP + 12 tRNA(Val), cytoplasmic + 12 tRNA(Ile), cytoplasmic + 35 tRNA(Leu), cytoplasmic + 3 tRNA(Trp), cytoplasmic + 2 tRNA(Met), cytoplasmic + 4 tRNA(Cys), cytoplasmic + tRNA(His), cytoplasmic + 15 tRNA(Tyr), cytoplasmic + 31 tRNA(Ala), cytoplasmic + 13 tRNA(Asn), cytoplasmic + 14 tRNA(Gln), cytoplasmic + 14 tRNA(Gly), cytoplasmic + 27 tRNA(Lys), cytoplasmic + 12 tRNA(Phe), cytoplasmic + 4 tRNA(Pro), cytoplasmic + 28 tRNA(Ser), cytoplasmic + 8 tRNA(Thr), cytoplasmic + 20 tRNA(Asp), cytoplasmic + 10 s_1583 + 28 s_1591 + KLMA 70106 peptide in the cytoplasm. r_KLMA_70106_peptide_translation, no gene assigned.
- 403 ATP + 806 H2O + 403 GTP + 11 Val-tRNA(Val) + 8 Ile-tRNA(Ile) + 20 Leu-tRNA(Leu) + 3 Trp-tRNA(Trp) + 9 Met-tRNA(Met) + 6 Cys-tRNA(Cys) + 6 His-tRNA(His) + 8 Tyr-tRNA(Tyr) + 11 Ala-tRNA(Ala) + 9 Asn-tRNA(Asn) + 6 Gln-tRNA(Gln) + 12 Gly-tRNA(Gly) + 17 Lys-tRNA(Lys) + 10 Phe-tRNA(Phe) + 11 Pro-tRNA(Pro) + 13 Ser-tRNA(Ser) + 10 Thr-tRNA(Thr) + 11 Asp-tRNA(Asp) + 7 s_0428 + 13 s_0748 -> 806 H+ + 403 ADP + 806 phosphate + 403 GDP + 11 tRNA(Val), cytoplasmic + 8 tRNA(Ile), cytoplasmic + 20 tRNA(Leu), cytoplasmic + 3 tRNA(Trp), cytoplasmic + 9 tRNA(Met), cytoplasmic + 6 tRNA(Cys), cytoplasmic + 6 tRNA(His), cytoplasmic + 8 tRNA(Tyr), cytoplasmic + 11 tRNA(Ala), cytoplasmic + 9 tRNA(Asn), cytoplasmic + 6 tRNA(Gln), cytoplasmic + 12 tRNA(Gly), cytoplasmic + 17 tRNA(Lys), cytoplasmic + 10 tRNA(Phe), cytoplasmic + 11 tRNA(Pro), cytoplasmic + 13 tRNA(Ser), cytoplasmic + 10 tRNA(Thr), cytoplasmic + 11 tRNA(Asp), cytoplasmic + 7 s_1583 + 13 s_1591 + KLMA 70117 peptide in the cytoplasm. r_KLMA_70117_peptide_translation, no gene assigned.
- 1617 ATP + 3234 H2O + 1617 GTP + 54 Val-tRNA(Val) + 61 Ile-tRNA(Ile) + 115 Leu-tRNA(Leu) + 3 Trp-tRNA(Trp) + 15 Met-tRNA(Met) + 7 Cys-tRNA(Cys) + 19 His-tRNA(His) + 20 Tyr-tRNA(Tyr) + 60 Ala-tRNA(Ala) + 47 Asn-tRNA(Asn) + 31 Gln-tRNA(Gln) + 30 Gly-tRNA(Gly) + 64 Lys-tRNA(Lys) + 26 Phe-tRNA(Phe) + 29 Pro-tRNA(Pro) + 74 Ser-tRNA(Ser) + 37 Thr-tRNA(Thr) + 51 Asp-tRNA(Asp) + 25 s_0428 + 40 s_0748 -> 3234 H+ + 1617 ADP + 3234 phosphate + 1617 GDP + 54 tRNA(Val), cytoplasmic + 61 tRNA(Ile), cytoplasmic + 115 tRNA(Leu), cytoplasmic + 3 tRNA(Trp), cytoplasmic + 15 tRNA(Met), cytoplasmic + 7 tRNA(Cys), cytoplasmic + 19 tRNA(His), cytoplasmic + 20 tRNA(Tyr), cytoplasmic + 60 tRNA(Ala), cytoplasmic + 47 tRNA(Asn), cytoplasmic + 31 tRNA(Gln), cytoplasmic + 30 tRNA(Gly), cytoplasmic + 64 tRNA(Lys), cytoplasmic + 26 tRNA(Phe), cytoplasmic + 29 tRNA(Pro), cytoplasmic + 74 tRNA(Ser), cytoplasmic + 37 tRNA(Thr), cytoplasmic + 51 tRNA(Asp), cytoplasmic + 25 s_1583 + 40 s_1591 + KLMA 70137 peptide in the cytoplasm. r_KLMA_70137_peptide_translation, no gene assigned.
- 1591 ATP + 3182 H2O + 1591 GTP + 44 Val-tRNA(Val) + 67 Ile-tRNA(Ile) + 77 Leu-tRNA(Leu) + 8 Trp-tRNA(Trp) + 21 Met-tRNA(Met) + 16 Cys-tRNA(Cys) + 16 His-tRNA(His) + 27 Tyr-tRNA(Tyr) + 36 Ala-tRNA(Ala) + 41 Asn-tRNA(Asn) + 47 Gln-tRNA(Gln) + 20 Gly-tRNA(Gly) + 65 Lys-tRNA(Lys) + 40 Phe-tRNA(Phe) + 20 Pro-tRNA(Pro) + 47 Ser-tRNA(Ser) + 46 Thr-tRNA(Thr) + 52 Asp-tRNA(Asp) + 35 s_0428 + 70 s_0748 -> 3182 H+ + 1591 ADP + 3182 phosphate + 1591 GDP + 44 tRNA(Val), cytoplasmic + 67 tRNA(Ile), cytoplasmic + 77 tRNA(Leu), cytoplasmic + 8 tRNA(Trp), cytoplasmic + 21 tRNA(Met), cytoplasmic + 16 tRNA(Cys), cytoplasmic + 16 tRNA(His), cytoplasmic + 27 tRNA(Tyr), cytoplasmic + 36 tRNA(Ala), cytoplasmic + 41 tRNA(Asn), cytoplasmic + 47 tRNA(Gln), cytoplasmic + 20 tRNA(Gly), cytoplasmic + 65 tRNA(Lys), cytoplasmic + 40 tRNA(Phe), cytoplasmic + 20 tRNA(Pro), cytoplasmic + 47 tRNA(Ser), cytoplasmic + 46 tRNA(Thr), cytoplasmic + 52 tRNA(Asp), cytoplasmic + 35 s_1583 + 70 s_1591 + KLMA 70168 peptide in the cytoplasm. r_KLMA_70168_peptide_translation, no gene assigned.
- 1113 ATP + 2226 H2O + 1113 GTP + 19 Val-tRNA(Val) + 34 Ile-tRNA(Ile) + 49 Leu-tRNA(Leu) + 12 Trp-tRNA(Trp) + 15 Met-tRNA(Met) + 3 Cys-tRNA(Cys) + 13 His-tRNA(His) + 28 Tyr-tRNA(Tyr) + 32 Ala-tRNA(Ala) + 22 Asn-tRNA(Asn) + 15 Gln-tRNA(Gln) + 48 Gly-tRNA(Gly) + 41 Lys-tRNA(Lys) + 29 Phe-tRNA(Phe) + 35 Pro-tRNA(Pro) + 25 Ser-tRNA(Ser) + 36 Thr-tRNA(Thr) + 39 Asp-tRNA(Asp) + 19 s_0428 + 42 s_0748 -> 2226 H+ + 1113 ADP + 2226 phosphate + 1113 GDP + 19 tRNA(Val), cytoplasmic + 34 tRNA(Ile), cytoplasmic + 49 tRNA(Leu), cytoplasmic + 12 tRNA(Trp), cytoplasmic + 15 tRNA(Met), cytoplasmic + 3 tRNA(Cys), cytoplasmic + 13 tRNA(His), cytoplasmic + 28 tRNA(Tyr), cytoplasmic + 32 tRNA(Ala), cytoplasmic + 22 tRNA(Asn), cytoplasmic + 15 tRNA(Gln), cytoplasmic + 48 tRNA(Gly), cytoplasmic + 41 tRNA(Lys), cytoplasmic + 29 tRNA(Phe), cytoplasmic + 35 tRNA(Pro), cytoplasmic + 25 tRNA(Ser), cytoplasmic + 36 tRNA(Thr), cytoplasmic + 39 tRNA(Asp), cytoplasmic + 19 s_1583 + 42 s_1591 + KLMA 70241 peptide in the cytoplasm. r_KLMA_70241_peptide_translation, no gene assigned.
- 605 ATP + 1210 H2O + 605 GTP + 23 Val-tRNA(Val) + 17 Ile-tRNA(Ile) + 25 Leu-tRNA(Leu) + 15 Trp-tRNA(Trp) + 2 Met-tRNA(Met) + 5 Cys-tRNA(Cys) + 14 His-tRNA(His) + 6 Tyr-tRNA(Tyr) + 29 Ala-tRNA(Ala) + 15 Asn-tRNA(Asn) + 11 Gln-tRNA(Gln) + 18 Gly-tRNA(Gly) + 15 Lys-tRNA(Lys) + 6 Phe-tRNA(Phe) + 10 Pro-tRNA(Pro) + 25 Ser-tRNA(Ser) + 21 Thr-tRNA(Thr) + 18 Asp-tRNA(Asp) + 9 s_0428 + 18 s_0748 -> 1210 H+ + 605 ADP + 1210 phosphate + 605 GDP + 23 tRNA(Val), cytoplasmic + 17 tRNA(Ile), cytoplasmic + 25 tRNA(Leu), cytoplasmic + 15 tRNA(Trp), cytoplasmic + 2 tRNA(Met), cytoplasmic + 5 tRNA(Cys), cytoplasmic + 14 tRNA(His), cytoplasmic + 6 tRNA(Tyr), cytoplasmic + 29 tRNA(Ala), cytoplasmic + 15 tRNA(Asn), cytoplasmic + 11 tRNA(Gln), cytoplasmic + 18 tRNA(Gly), cytoplasmic + 15 tRNA(Lys), cytoplasmic + 6 tRNA(Phe), cytoplasmic + 10 tRNA(Pro), cytoplasmic + 25 tRNA(Ser), cytoplasmic + 21 tRNA(Thr), cytoplasmic + 18 tRNA(Asp), cytoplasmic + 9 s_1583 + 18 s_1591 + KLMA 70250 peptide in the cytoplasm. r_KLMA_70250_peptide_translation, no gene assigned.
- 867 ATP + 1734 H2O + 867 GTP + 18 Val-tRNA(Val) + 23 Ile-tRNA(Ile) + 41 Leu-tRNA(Leu) + 4 Trp-tRNA(Trp) + 11 Met-tRNA(Met) + 2 Cys-tRNA(Cys) + 3 His-tRNA(His) + 12 Tyr-tRNA(Tyr) + 35 Ala-tRNA(Ala) + 17 Asn-tRNA(Asn) + 16 Gln-tRNA(Gln) + 30 Gly-tRNA(Gly) + 40 Lys-tRNA(Lys) + 14 Phe-tRNA(Phe) + 19 Pro-tRNA(Pro) + 26 Ser-tRNA(Ser) + 34 Thr-tRNA(Thr) + 29 Asp-tRNA(Asp) + 19 s_0428 + 40 s_0748 -> 1734 H+ + 867 ADP + 1734 phosphate + 867 GDP + 18 tRNA(Val), cytoplasmic + 23 tRNA(Ile), cytoplasmic + 41 tRNA(Leu), cytoplasmic + 4 tRNA(Trp), cytoplasmic + 11 tRNA(Met), cytoplasmic + 2 tRNA(Cys), cytoplasmic + 3 tRNA(His), cytoplasmic + 12 tRNA(Tyr), cytoplasmic + 35 tRNA(Ala), cytoplasmic + 17 tRNA(Asn), cytoplasmic + 16 tRNA(Gln), cytoplasmic + 30 tRNA(Gly), cytoplasmic + 40 tRNA(Lys), cytoplasmic + 14 tRNA(Phe), cytoplasmic + 19 tRNA(Pro), cytoplasmic + 26 tRNA(Ser), cytoplasmic + 34 tRNA(Thr), cytoplasmic + 29 tRNA(Asp), cytoplasmic + 19 s_1583 + 40 s_1591 + KLMA 70279 peptide in the cytoplasm. r_KLMA_70279_peptide_translation, no gene assigned.
- 869 ATP + 1738 H2O + 869 GTP + 32 Val-tRNA(Val) + 34 Ile-tRNA(Ile) + 38 Leu-tRNA(Leu) + 2 Trp-tRNA(Trp) + 13 Met-tRNA(Met) + 9 Cys-tRNA(Cys) + 7 His-tRNA(His) + 19 Tyr-tRNA(Tyr) + 19 Ala-tRNA(Ala) + 19 Asn-tRNA(Asn) + 15 Gln-tRNA(Gln) + 17 Gly-tRNA(Gly) + 21 Lys-tRNA(Lys) + 28 Phe-tRNA(Phe) + 22 Pro-tRNA(Pro) + 32 Ser-tRNA(Ser) + 20 Thr-tRNA(Thr) + 31 Asp-tRNA(Asp) + 19 s_0428 + 37 s_0748 -> 1738 H+ + 869 ADP + 1738 phosphate + 869 GDP + 32 tRNA(Val), cytoplasmic + 34 tRNA(Ile), cytoplasmic + 38 tRNA(Leu), cytoplasmic + 2 tRNA(Trp), cytoplasmic + 13 tRNA(Met), cytoplasmic + 9 tRNA(Cys), cytoplasmic + 7 tRNA(His), cytoplasmic + 19 tRNA(Tyr), cytoplasmic + 19 tRNA(Ala), cytoplasmic + 19 tRNA(Asn), cytoplasmic + 15 tRNA(Gln), cytoplasmic + 17 tRNA(Gly), cytoplasmic + 21 tRNA(Lys), cytoplasmic + 28 tRNA(Phe), cytoplasmic + 22 tRNA(Pro), cytoplasmic + 32 tRNA(Ser), cytoplasmic + 20 tRNA(Thr), cytoplasmic + 31 tRNA(Asp), cytoplasmic + 19 s_1583 + 37 s_1591 + KLMA 70367 peptide in the cytoplasm. r_KLMA_70367_peptide_translation, no gene assigned.
- 787 ATP + 1574 H2O + 787 GTP + 21 Val-tRNA(Val) + 24 Ile-tRNA(Ile) + 38 Leu-tRNA(Leu) + 6 Trp-tRNA(Trp) + 15 Met-tRNA(Met) + 2 Cys-tRNA(Cys) + 10 His-tRNA(His) + 20 Tyr-tRNA(Tyr) + 34 Ala-tRNA(Ala) + 16 Asn-tRNA(Asn) + 15 Gln-tRNA(Gln) + 23 Gly-tRNA(Gly) + 27 Lys-tRNA(Lys) + 19 Phe-tRNA(Phe) + 16 Pro-tRNA(Pro) + 20 Ser-tRNA(Ser) + 21 Thr-tRNA(Thr) + 19 Asp-tRNA(Asp) + 19 s_0428 + 28 s_0748 -> 1574 H+ + 787 ADP + 1574 phosphate + 787 GDP + 21 tRNA(Val), cytoplasmic + 24 tRNA(Ile), cytoplasmic + 38 tRNA(Leu), cytoplasmic + 6 tRNA(Trp), cytoplasmic + 15 tRNA(Met), cytoplasmic + 2 tRNA(Cys), cytoplasmic + 10 tRNA(His), cytoplasmic + 20 tRNA(Tyr), cytoplasmic + 34 tRNA(Ala), cytoplasmic + 16 tRNA(Asn), cytoplasmic + 15 tRNA(Gln), cytoplasmic + 23 tRNA(Gly), cytoplasmic + 27 tRNA(Lys), cytoplasmic + 19 tRNA(Phe), cytoplasmic + 16 tRNA(Pro), cytoplasmic + 20 tRNA(Ser), cytoplasmic + 21 tRNA(Thr), cytoplasmic + 19 tRNA(Asp), cytoplasmic + 19 s_1583 + 28 s_1591 + KLMA 70378 peptide in the cytoplasm. r_KLMA_70378_peptide_translation, no gene assigned.
- 1915 ATP + 3830 H2O + 1915 GTP + 63 Val-tRNA(Val) + 65 Ile-tRNA(Ile) + 114 Leu-tRNA(Leu) + Trp-tRNA(Trp) + 11 Met-tRNA(Met) + 14 Cys-tRNA(Cys) + 31 His-tRNA(His) + 19 Tyr-tRNA(Tyr) + 66 Ala-tRNA(Ala) + 44 Asn-tRNA(Asn) + 40 Gln-tRNA(Gln) + 37 Gly-tRNA(Gly) + 60 Lys-tRNA(Lys) + 43 Phe-tRNA(Phe) + 41 Pro-tRNA(Pro) + 97 Ser-tRNA(Ser) + 50 Thr-tRNA(Thr) + 58 Asp-tRNA(Asp) + 29 s_0428 + 74 s_0748 -> 3830 H+ + 1915 ADP + 3830 phosphate + 1915 GDP + 63 tRNA(Val), cytoplasmic + 65 tRNA(Ile), cytoplasmic + 114 tRNA(Leu), cytoplasmic + tRNA(Trp), cytoplasmic + 11 tRNA(Met), cytoplasmic + 14 tRNA(Cys), cytoplasmic + 31 tRNA(His), cytoplasmic + 19 tRNA(Tyr), cytoplasmic + 66 tRNA(Ala), cytoplasmic + 44 tRNA(Asn), cytoplasmic + 40 tRNA(Gln), cytoplasmic + 37 tRNA(Gly), cytoplasmic + 60 tRNA(Lys), cytoplasmic + 43 tRNA(Phe), cytoplasmic + 41 tRNA(Pro), cytoplasmic + 97 tRNA(Ser), cytoplasmic + 50 tRNA(Thr), cytoplasmic + 58 tRNA(Asp), cytoplasmic + 29 s_1583 + 74 s_1591 + KLMA 70400 peptide in the cytoplasm. r_KLMA_70400_peptide_translation, no gene assigned.
- 667 ATP + 1334 H2O + 667 GTP + 15 Val-tRNA(Val) + 11 Ile-tRNA(Ile) + 24 Leu-tRNA(Leu) + 18 Met-tRNA(Met) + Cys-tRNA(Cys) + His-tRNA(His) + 10 Tyr-tRNA(Tyr) + 46 Ala-tRNA(Ala) + 20 Asn-tRNA(Asn) + 10 Gln-tRNA(Gln) + 26 Gly-tRNA(Gly) + 32 Lys-tRNA(Lys) + 10 Phe-tRNA(Phe) + 17 Pro-tRNA(Pro) + 30 Ser-tRNA(Ser) + 8 Thr-tRNA(Thr) + 20 Asp-tRNA(Asp) + 5 s_0428 + 29 s_0748 -> 1334 H+ + 667 ADP + 1334 phosphate + 667 GDP + 15 tRNA(Val), cytoplasmic + 11 tRNA(Ile), cytoplasmic + 24 tRNA(Leu), cytoplasmic + 18 tRNA(Met), cytoplasmic + tRNA(Cys), cytoplasmic + tRNA(His), cytoplasmic + 10 tRNA(Tyr), cytoplasmic + 46 tRNA(Ala), cytoplasmic + 20 tRNA(Asn), cytoplasmic + 10 tRNA(Gln), cytoplasmic + 26 tRNA(Gly), cytoplasmic + 32 tRNA(Lys), cytoplasmic + 10 tRNA(Phe), cytoplasmic + 17 tRNA(Pro), cytoplasmic + 30 tRNA(Ser), cytoplasmic + 8 tRNA(Thr), cytoplasmic + 20 tRNA(Asp), cytoplasmic + 5 s_1583 + 29 s_1591 + KLMA 80036 peptide in the cytoplasm. r_KLMA_80036_peptide_translation, no gene assigned.
- 187 ATP + 374 H2O + 187 GTP + 11 Val-tRNA(Val) + 6 Ile-tRNA(Ile) + 8 Leu-tRNA(Leu) + Trp-tRNA(Trp) + 3 Met-tRNA(Met) + 2 Cys-tRNA(Cys) + His-tRNA(His) + 5 Tyr-tRNA(Tyr) + 13 Ala-tRNA(Ala) + 3 Asn-tRNA(Asn) + 2 Gln-tRNA(Gln) + 6 Gly-tRNA(Gly) + 5 Lys-tRNA(Lys) + 3 Phe-tRNA(Phe) + 5 Pro-tRNA(Pro) + 7 Ser-tRNA(Ser) + 2 Thr-tRNA(Thr) + 4 Asp-tRNA(Asp) + 3 s_0428 + 3 s_0748 -> 374 H+ + 187 ADP + 374 phosphate + 187 GDP + 11 tRNA(Val), cytoplasmic + 6 tRNA(Ile), cytoplasmic + 8 tRNA(Leu), cytoplasmic + tRNA(Trp), cytoplasmic + 3 tRNA(Met), cytoplasmic + 2 tRNA(Cys), cytoplasmic + tRNA(His), cytoplasmic + 5 tRNA(Tyr), cytoplasmic + 13 tRNA(Ala), cytoplasmic + 3 tRNA(Asn), cytoplasmic + 2 tRNA(Gln), cytoplasmic + 6 tRNA(Gly), cytoplasmic + 5 tRNA(Lys), cytoplasmic + 3 tRNA(Phe), cytoplasmic + 5 tRNA(Pro), cytoplasmic + 7 tRNA(Ser), cytoplasmic + 2 tRNA(Thr), cytoplasmic + 4 tRNA(Asp), cytoplasmic + 3 s_1583 + 3 s_1591 + KLMA 80067 peptide in the cytoplasm. r_KLMA_80067_peptide_translation, no gene assigned.
- 1837 ATP + 3674 H2O + 1837 GTP + 64 Val-tRNA(Val) + 48 Ile-tRNA(Ile) + 94 Leu-tRNA(Leu) + 4 Trp-tRNA(Trp) + 29 Met-tRNA(Met) + 10 Cys-tRNA(Cys) + 22 His-tRNA(His) + 32 Tyr-tRNA(Tyr) + 73 Ala-tRNA(Ala) + 44 Asn-tRNA(Asn) + 62 Gln-tRNA(Gln) + 49 Gly-tRNA(Gly) + 38 Lys-tRNA(Lys) + 36 Phe-tRNA(Phe) + 75 Pro-tRNA(Pro) + 55 Ser-tRNA(Ser) + 52 Thr-tRNA(Thr) + 44 Asp-tRNA(Asp) + 41 s_0428 + 46 s_0748 -> 3674 H+ + 1837 ADP + 3674 phosphate + 1837 GDP + 64 tRNA(Val), cytoplasmic + 48 tRNA(Ile), cytoplasmic + 94 tRNA(Leu), cytoplasmic + 4 tRNA(Trp), cytoplasmic + 29 tRNA(Met), cytoplasmic + 10 tRNA(Cys), cytoplasmic + 22 tRNA(His), cytoplasmic + 32 tRNA(Tyr), cytoplasmic + 73 tRNA(Ala), cytoplasmic + 44 tRNA(Asn), cytoplasmic + 62 tRNA(Gln), cytoplasmic + 49 tRNA(Gly), cytoplasmic + 38 tRNA(Lys), cytoplasmic + 36 tRNA(Phe), cytoplasmic + 75 tRNA(Pro), cytoplasmic + 55 tRNA(Ser), cytoplasmic + 52 tRNA(Thr), cytoplasmic + 44 tRNA(Asp), cytoplasmic + 41 s_1583 + 46 s_1591 + KLMA 80155 peptide in the cytoplasm. r_KLMA_80155_peptide_translation, no gene assigned.
- 823 ATP + 1646 H2O + 823 GTP + 25 Val-tRNA(Val) + 23 Ile-tRNA(Ile) + 26 Leu-tRNA(Leu) + 6 Met-tRNA(Met) + 10 Cys-tRNA(Cys) + 8 His-tRNA(His) + 12 Tyr-tRNA(Tyr) + 24 Ala-tRNA(Ala) + 15 Asn-tRNA(Asn) + 20 Gln-tRNA(Gln) + 53 Gly-tRNA(Gly) + 37 Lys-tRNA(Lys) + 16 Phe-tRNA(Phe) + 24 Pro-tRNA(Pro) + 25 Ser-tRNA(Ser) + 11 Thr-tRNA(Thr) + 24 Asp-tRNA(Asp) + 17 s_0428 + 35 s_0748 -> 1646 H+ + 823 ADP + 1646 phosphate + 823 GDP + 25 tRNA(Val), cytoplasmic + 23 tRNA(Ile), cytoplasmic + 26 tRNA(Leu), cytoplasmic + 6 tRNA(Met), cytoplasmic + 10 tRNA(Cys), cytoplasmic + 8 tRNA(His), cytoplasmic + 12 tRNA(Tyr), cytoplasmic + 24 tRNA(Ala), cytoplasmic + 15 tRNA(Asn), cytoplasmic + 20 tRNA(Gln), cytoplasmic + 53 tRNA(Gly), cytoplasmic + 37 tRNA(Lys), cytoplasmic + 16 tRNA(Phe), cytoplasmic + 24 tRNA(Pro), cytoplasmic + 25 tRNA(Ser), cytoplasmic + 11 tRNA(Thr), cytoplasmic + 24 tRNA(Asp), cytoplasmic + 17 s_1583 + 35 s_1591 + KLMA 80173 peptide in the cytoplasm. r_KLMA_80173_peptide_translation, no gene assigned.
- 869 ATP + 1738 H2O + 869 GTP + 20 Val-tRNA(Val) + 14 Ile-tRNA(Ile) + 27 Leu-tRNA(Leu) + 6 Trp-tRNA(Trp) + 5 Met-tRNA(Met) + Cys-tRNA(Cys) + 9 His-tRNA(His) + 9 Tyr-tRNA(Tyr) + 63 Ala-tRNA(Ala) + 16 Asn-tRNA(Asn) + 10 Gln-tRNA(Gln) + 14 Gly-tRNA(Gly) + 58 Lys-tRNA(Lys) + 20 Phe-tRNA(Phe) + 16 Pro-tRNA(Pro) + 25 Ser-tRNA(Ser) + 14 Thr-tRNA(Thr) + 36 Asp-tRNA(Asp) + 24 s_0428 + 47 s_0748 -> 1738 H+ + 869 ADP + 1738 phosphate + 869 GDP + 20 tRNA(Val), cytoplasmic + 14 tRNA(Ile), cytoplasmic + 27 tRNA(Leu), cytoplasmic + 6 tRNA(Trp), cytoplasmic + 5 tRNA(Met), cytoplasmic + tRNA(Cys), cytoplasmic + 9 tRNA(His), cytoplasmic + 9 tRNA(Tyr), cytoplasmic + 63 tRNA(Ala), cytoplasmic + 16 tRNA(Asn), cytoplasmic + 10 tRNA(Gln), cytoplasmic + 14 tRNA(Gly), cytoplasmic + 58 tRNA(Lys), cytoplasmic + 20 tRNA(Phe), cytoplasmic + 16 tRNA(Pro), cytoplasmic + 25 tRNA(Ser), cytoplasmic + 14 tRNA(Thr), cytoplasmic + 36 tRNA(Asp), cytoplasmic + 24 s_1583 + 47 s_1591 + KLMA 80181 peptide in the cytoplasm. r_KLMA_80181_peptide_translation, no gene assigned.
- 613 ATP + 1226 H2O + 613 GTP + 24 Val-tRNA(Val) + 23 Ile-tRNA(Ile) + 36 Leu-tRNA(Leu) + 4 Trp-tRNA(Trp) + 8 Met-tRNA(Met) + 3 Cys-tRNA(Cys) + 4 His-tRNA(His) + 17 Tyr-tRNA(Tyr) + 16 Ala-tRNA(Ala) + 16 Asn-tRNA(Asn) + 9 Gln-tRNA(Gln) + 25 Gly-tRNA(Gly) + 18 Lys-tRNA(Lys) + 28 Phe-tRNA(Phe) + 9 Pro-tRNA(Pro) + 20 Ser-tRNA(Ser) + 21 Thr-tRNA(Thr) + 8 Asp-tRNA(Asp) + 10 s_0428 + 7 s_0748 -> 1226 H+ + 613 ADP + 1226 phosphate + 613 GDP + 24 tRNA(Val), cytoplasmic + 23 tRNA(Ile), cytoplasmic + 36 tRNA(Leu), cytoplasmic + 4 tRNA(Trp), cytoplasmic + 8 tRNA(Met), cytoplasmic + 3 tRNA(Cys), cytoplasmic + 4 tRNA(His), cytoplasmic + 17 tRNA(Tyr), cytoplasmic + 16 tRNA(Ala), cytoplasmic + 16 tRNA(Asn), cytoplasmic + 9 tRNA(Gln), cytoplasmic + 25 tRNA(Gly), cytoplasmic + 18 tRNA(Lys), cytoplasmic + 28 tRNA(Phe), cytoplasmic + 9 tRNA(Pro), cytoplasmic + 20 tRNA(Ser), cytoplasmic + 21 tRNA(Thr), cytoplasmic + 8 tRNA(Asp), cytoplasmic + 10 s_1583 + 7 s_1591 + KLMA 80182 peptide in the cytoplasm. r_KLMA_80182_peptide_translation, no gene assigned.
- 507 ATP + 1014 H2O + 507 GTP + 10 Val-tRNA(Val) + 17 Ile-tRNA(Ile) + 20 Leu-tRNA(Leu) + 3 Trp-tRNA(Trp) + 10 Met-tRNA(Met) + 2 Cys-tRNA(Cys) + 4 His-tRNA(His) + 9 Tyr-tRNA(Tyr) + 18 Ala-tRNA(Ala) + 17 Asn-tRNA(Asn) + 8 Gln-tRNA(Gln) + 8 Gly-tRNA(Gly) + 21 Lys-tRNA(Lys) + 10 Phe-tRNA(Phe) + 16 Pro-tRNA(Pro) + 18 Ser-tRNA(Ser) + 16 Thr-tRNA(Thr) + 13 Asp-tRNA(Asp) + 10 s_0428 + 23 s_0748 -> 1014 H+ + 507 ADP + 1014 phosphate + 507 GDP + 10 tRNA(Val), cytoplasmic + 17 tRNA(Ile), cytoplasmic + 20 tRNA(Leu), cytoplasmic + 3 tRNA(Trp), cytoplasmic + 10 tRNA(Met), cytoplasmic + 2 tRNA(Cys), cytoplasmic + 4 tRNA(His), cytoplasmic + 9 tRNA(Tyr), cytoplasmic + 18 tRNA(Ala), cytoplasmic + 17 tRNA(Asn), cytoplasmic + 8 tRNA(Gln), cytoplasmic + 8 tRNA(Gly), cytoplasmic + 21 tRNA(Lys), cytoplasmic + 10 tRNA(Phe), cytoplasmic + 16 tRNA(Pro), cytoplasmic + 18 tRNA(Ser), cytoplasmic + 16 tRNA(Thr), cytoplasmic + 13 tRNA(Asp), cytoplasmic + 10 s_1583 + 23 s_1591 + KLMA 80362 peptide in the cytoplasm. r_KLMA_80362_peptide_translation, no gene assigned.
- KLMA 10063 peptide -> KLMA 10063 translocate 1 in the cytoplasm. KLMA_10063 signal peptide recognition, no gene assigned.
- KLMA 10063 translocate 1 -> KLMA 10063 translocate 2 in the cytoplasm. KLMA_10063 signal peptide recognition, no gene assigned.
- 2 H2O + 2 GTP + KLMA 10063 translocate 2 -> H+ + 2 phosphate + 2 GDP + KLMA 10063 translocate 3 in the cytoplasm. Biding of KLMA_10063-SRPC-SRC to the translocator SEC61C SRCPC and SRC dissociation, no gene assigned.
- 2 H2O + 2 GTP + KLMA 10063 translocate 2 -> H+ + 2 phosphate + 2 GDP + KLMA 10063 translocate 3 in the cytoplasm. Biding of KLMA_10063-SRPC-SRC to the translocator SEC61C alternative SRCPC and SRC dissociation, no gene assigned.
- KLMA 10083 peptide -> KLMA 10083 folding in the cytoplasm. KLMA_10083 folding into c, no gene assigned.
- KLMA 10083 folding -> KLMA 10083 misfolding in the cytoplasm. KLMA_10083 Misfolding, no gene assigned.
- KLMA 10083 misfolding -> KLMA 10083 subunit in the cytoplasm. KLMA_10083 Misfolding, no gene assigned.
- 123 ATP + 123 H2O + KLMA 10083 subunit -> 123 H+ + 123 ADP + 123 phosphate + 7 L-glycine + 11 L-serine + L-glutamate + 3 L-glutamine + 8 L-alanine + 3 L-asparagine + 12 L-arginine + 8 L-threonine + 4 L-cysteine + 2 L-tryptophan + 4 L-methionine + 4 L-leucine + 2 L-valine + L-isoleucine + 11 L-lysine + 2 L-proline + 4 L-histidine + 5 L-phenylalanine + 4 L-tyrosine in the cytoplasm. r_KLMA_10083_subunit_degradation, no gene assigned.
- KLMA 10199 peptide -> KLMA 10199 folding in the cytoplasm. KLMA_10199 folding into c, no gene assigned.
- KLMA 10199 folding -> KLMA 10199 misfolding in the cytoplasm. KLMA_10199 Misfolding, no gene assigned.
- KLMA 10199 misfolding -> KLMA 10199 subunit in the cytoplasm. KLMA_10199 Misfolding, no gene assigned.
- 425 ATP + 425 H2O + KLMA 10199 subunit -> 425 H+ + 425 ADP + 425 phosphate + 64 L-glycine + 21 L-serine + 21 L-glutamate + 7 L-glutamine + 11 L-aspartate + 29 L-alanine + 5 L-asparagine + 33 L-arginine + 6 L-threonine + 2 L-cysteine + L-tryptophan + 8 L-methionine + 17 L-leucine + 26 L-valine + 19 L-isoleucine + 18 L-lysine + 15 L-proline + 7 L-histidine + 11 L-phenylalanine + 7 L-tyrosine in the cytoplasm. r_KLMA_10199_subunit_degradation, no gene assigned.
- KLMA 10275 peptide -> KLMA 10275 folding in the cytoplasm. KLMA_10275 folding into c, no gene assigned.
- KLMA 10275 folding -> KLMA 10275 misfolding in the cytoplasm. KLMA_10275 Misfolding, no gene assigned.
- KLMA 10275 misfolding -> KLMA 10275 subunit in the cytoplasm. KLMA_10275 Misfolding, no gene assigned.
- 685 ATP + 685 H2O + KLMA 10275 subunit -> 685 H+ + 685 ADP + 685 phosphate + 29 L-glycine + 38 L-serine + 41 L-glutamate + 18 L-glutamine + 33 L-aspartate + 24 L-alanine + 33 L-asparagine + 22 L-arginine + 29 L-threonine + 8 L-cysteine + 7 L-tryptophan + 17 L-methionine + 43 L-leucine + 23 L-valine + 31 L-isoleucine + 44 L-lysine + 30 L-proline + 15 L-histidine + 26 L-phenylalanine + 17 L-tyrosine in the cytoplasm. r_KLMA_10275_subunit_degradation, no gene assigned.
- KLMA 10286 peptide -> KLMA 10286 folding in the cytoplasm. KLMA_10286 folding into c, no gene assigned.
- KLMA 10286 folding -> KLMA 10286 misfolding in the cytoplasm. KLMA_10286 Misfolding, no gene assigned.
- KLMA 10286 misfolding -> KLMA 10286 subunit in the cytoplasm. KLMA_10286 Misfolding, no gene assigned.
- 556 ATP + 556 H2O + KLMA 10286 subunit -> 556 H+ + 556 ADP + 556 phosphate + 24 L-glycine + 35 L-serine + 30 L-glutamate + 20 L-glutamine + 34 L-aspartate + 30 L-alanine + 15 L-asparagine + 30 L-arginine + 19 L-threonine + 11 L-methionine + 49 L-leucine + 31 L-valine + 29 L-isoleucine + 24 L-lysine + 19 L-proline + 4 L-histidine + 13 L-phenylalanine + 12 L-tyrosine in the cytoplasm. r_KLMA_10286_subunit_degradation, no gene assigned.
- KLMA 10376 peptide -> KLMA 10376 folding in the cytoplasm. KLMA_10376 folding into c, no gene assigned.
- KLMA 10376 folding -> KLMA 10376 misfolding in the cytoplasm. KLMA_10376 Misfolding, no gene assigned.
- KLMA 10376 misfolding -> KLMA 10376 subunit in the cytoplasm. KLMA_10376 Misfolding, no gene assigned.
- 239 ATP + 239 H2O + KLMA 10376 subunit -> 239 H+ + 239 ADP + 239 phosphate + 10 L-glycine + 17 L-serine + 11 L-glutamate + 13 L-glutamine + 3 L-aspartate + 23 L-alanine + 7 L-asparagine + 19 L-arginine + 11 L-threonine + 2 L-tryptophan + 2 L-methionine + 11 L-leucine + 12 L-valine + 7 L-isoleucine + 17 L-lysine + 5 L-proline + 4 L-histidine + 6 L-phenylalanine + 5 L-tyrosine in the cytoplasm. r_KLMA_10376_subunit_degradation, no gene assigned.
- KLMA 10503 peptide -> KLMA 10503 folding in the cytoplasm. KLMA_10503 folding into c, no gene assigned.
- KLMA 10503 folding -> KLMA 10503 misfolding in the cytoplasm. KLMA_10503 Misfolding, no gene assigned.
- KLMA 10503 misfolding -> KLMA 10503 subunit in the cytoplasm. KLMA_10503 Misfolding, no gene assigned.
- 920 ATP + 920 H2O + KLMA 10503 subunit -> 920 H+ + 920 ADP + 920 phosphate + 26 L-glycine + 79 L-serine + 52 L-glutamate + 21 L-glutamine + 49 L-aspartate + 32 L-alanine + 46 L-asparagine + 31 L-arginine + 42 L-threonine + 10 L-cysteine + 4 L-tryptophan + 11 L-methionine + 73 L-leucine + 40 L-valine + 43 L-isoleucine + 63 L-lysine + 34 L-proline + 18 L-histidine + 23 L-phenylalanine + 12 L-tyrosine in the cytoplasm. r_KLMA_10503_subunit_degradation, no gene assigned.
- KLMA 10507 peptide -> KLMA 10507 folding in the cytoplasm. KLMA_10507 folding into c, no gene assigned.
- KLMA 10507 folding -> KLMA 10507 misfolding in the cytoplasm. KLMA_10507 Misfolding, no gene assigned.
- KLMA 10507 misfolding -> KLMA 10507 subunit in the cytoplasm. KLMA_10507 Misfolding, no gene assigned.
- 302 ATP + 302 H2O + KLMA 10507 subunit -> 302 H+ + 302 ADP + 302 phosphate + 20 L-glycine + 17 L-serine + 13 L-glutamate + 10 L-glutamine + 16 L-aspartate + 20 L-alanine + 10 L-asparagine + 12 L-arginine + 11 L-threonine + 2 L-cysteine + 3 L-methionine + 29 L-leucine + 15 L-valine + 9 L-isoleucine + 15 L-lysine + 6 L-proline + 5 L-histidine + 5 L-phenylalanine + 16 L-tyrosine in the cytoplasm. r_KLMA_10507_subunit_degradation, no gene assigned.
- KLMA 10526 peptide -> KLMA 10526 folding in the cytoplasm. KLMA_10526 folding into c, no gene assigned.
- KLMA 10526 folding -> KLMA 10526 misfolding in the cytoplasm. KLMA_10526 Misfolding, no gene assigned.
- KLMA 10526 misfolding -> KLMA 10526 subunit in the cytoplasm. KLMA_10526 Misfolding, no gene assigned.
- 517 ATP + 517 H2O + KLMA 10526 subunit -> 517 H+ + 517 ADP + 517 phosphate + 20 L-glycine + 35 L-serine + 22 L-glutamate + 20 L-glutamine + 28 L-aspartate + 18 L-alanine + 15 L-asparagine + 18 L-arginine + 26 L-threonine + 6 L-cysteine + 3 L-tryptophan + 9 L-methionine + 38 L-leucine + 30 L-valine + 33 L-isoleucine + 40 L-lysine + 9 L-proline + 5 L-histidine + 14 L-phenylalanine + 10 L-tyrosine in the cytoplasm. r_KLMA_10526_subunit_degradation, no gene assigned.
- KLMA 10531 peptide -> KLMA 10531 folding in the cytoplasm. KLMA_10531 folding into c, no gene assigned.
- KLMA 10531 folding -> KLMA 10531 misfolding in the cytoplasm. KLMA_10531 Misfolding, no gene assigned.
- KLMA 10531 misfolding -> KLMA 10531 subunit in the cytoplasm. KLMA_10531 Misfolding, no gene assigned.
- 629 ATP + 629 H2O + KLMA 10531 subunit -> 629 H+ + 629 ADP + 629 phosphate + 21 L-glycine + 38 L-serine + 41 L-glutamate + 25 L-glutamine + 30 L-aspartate + 26 L-alanine + 21 L-asparagine + 19 L-arginine + 33 L-threonine + 3 L-cysteine + 3 L-tryptophan + 9 L-methionine + 47 L-leucine + 32 L-valine + 23 L-isoleucine + 47 L-lysine + 19 L-proline + 8 L-histidine + 26 L-phenylalanine + 14 L-tyrosine in the cytoplasm. r_KLMA_10531_subunit_degradation, no gene assigned.
- KLMA 10595 peptide -> KLMA 10595 translocate 1 in the cytoplasm. KLMA_10595_Post_translation_PSTA_sec_RAC_complex, no gene assigned.
- ATP + H2O + KLMA 10595 translocate 1 -> H+ + ADP + phosphate + KLMA 10595 translocate 2 in the cytoplasm. KLMA_10595_Post_translation_PSTA_sec_Ssa1_Ydj1_Snl1_complex, no gene assigned.
- KLMA 10595 translocate 2 -> KLMA 10595 translocate 3 in the cytoplasm. KLMA_10595_Post_translation_PSTA_sec_SEC61SEC63C_complex, no gene assigned.
- KLMA 10631 peptide -> KLMA 10631 folding in the cytoplasm. KLMA_10631 folding into c, no gene assigned.
- KLMA 10631 folding -> KLMA 10631 misfolding in the cytoplasm. KLMA_10631 Misfolding, no gene assigned.
- KLMA 10631 misfolding -> KLMA 10631 subunit in the cytoplasm. KLMA_10631 Misfolding, no gene assigned.
- 383 ATP + 383 H2O + KLMA 10631 subunit -> 383 H+ + 383 ADP + 383 phosphate + 18 L-glycine + 24 L-serine + 42 L-glutamate + 16 L-glutamine + 17 L-aspartate + 15 L-alanine + 8 L-asparagine + 5 L-arginine + 15 L-threonine + 5 L-cysteine + 5 L-tryptophan + 6 L-methionine + 24 L-leucine + 9 L-valine + 15 L-isoleucine + 36 L-lysine + 14 L-proline + 3 L-histidine + 14 L-phenylalanine + 5 L-tyrosine in the cytoplasm. r_KLMA_10631_subunit_degradation, no gene assigned.
- KLMA 10694 peptide -> KLMA 10694 folding in the cytoplasm. KLMA_10694 folding into c, no gene assigned.
- KLMA 10694 folding -> KLMA 10694 misfolding in the cytoplasm. KLMA_10694 Misfolding, no gene assigned.
- KLMA 10694 misfolding -> KLMA 10694 subunit in the cytoplasm. KLMA_10694 Misfolding, no gene assigned.
- 340 ATP + 340 H2O + KLMA 10694 subunit -> 340 H+ + 340 ADP + 340 phosphate + 18 L-glycine + 14 L-serine + 18 L-glutamate + 15 L-glutamine + 21 L-aspartate + 14 L-alanine + 4 L-asparagine + 13 L-arginine + 11 L-threonine + 7 L-cysteine + 3 L-tryptophan + 6 L-methionine + 24 L-leucine + 14 L-valine + 17 L-isoleucine + 18 L-lysine + 11 L-proline + 9 L-histidine + 12 L-phenylalanine + 14 L-tyrosine in the cytoplasm. r_KLMA_10694_subunit_degradation, no gene assigned.
- KLMA 10700 peptide -> KLMA 10700 folding in the cytoplasm. KLMA_10700 folding into c, no gene assigned.
- KLMA 10700 folding -> KLMA 10700 misfolding in the cytoplasm. KLMA_10700 Misfolding, no gene assigned.
- KLMA 10700 misfolding -> KLMA 10700 subunit in the cytoplasm. KLMA_10700 Misfolding, no gene assigned.
- 185 ATP + 185 H2O + KLMA 10700 subunit -> 185 H+ + 185 ADP + 185 phosphate + 12 L-glycine + 10 L-serine + 5 L-glutamate + 7 L-glutamine + 5 L-aspartate + 12 L-alanine + 3 L-asparagine + 10 L-arginine + 7 L-threonine + 2 L-methionine + 11 L-leucine + 14 L-valine + 8 L-isoleucine + 17 L-lysine + 6 L-proline + 3 L-histidine + 6 L-phenylalanine + 6 L-tyrosine in the cytoplasm. r_KLMA_10700_subunit_degradation, no gene assigned.
- KLMA 10701 peptide -> KLMA 10701 folding in the cytoplasm. KLMA_10701 folding into c, no gene assigned.
- KLMA 10701 folding -> KLMA 10701 misfolding in the cytoplasm. KLMA_10701 Misfolding, no gene assigned.
- KLMA 10701 misfolding -> KLMA 10701 subunit in the cytoplasm. KLMA_10701 Misfolding, no gene assigned.
- 258 ATP + 258 H2O + KLMA 10701 subunit -> 258 H+ + 258 ADP + 258 phosphate + 8 L-glycine + 8 L-serine + 14 L-glutamate + 8 L-glutamine + 7 L-aspartate + 29 L-alanine + 7 L-asparagine + 25 L-arginine + 7 L-threonine + L-tryptophan + 3 L-methionine + 12 L-leucine + 14 L-valine + 11 L-isoleucine + 22 L-lysine + 9 L-proline + 5 L-histidine + 5 L-phenylalanine + 5 L-tyrosine in the cytoplasm. r_KLMA_10701_subunit_degradation, no gene assigned.
- KLMA 10702 peptide -> KLMA 10702 folding in the cytoplasm. KLMA_10702 folding into c, no gene assigned.
- KLMA 10702 folding -> KLMA 10702 misfolding in the cytoplasm. KLMA_10702 Misfolding, no gene assigned.
- KLMA 10702 misfolding -> KLMA 10702 subunit in the cytoplasm. KLMA_10702 Misfolding, no gene assigned.
- 139 ATP + 139 H2O + KLMA 10702 subunit -> 139 H+ + 139 ADP + 139 phosphate + 9 L-glycine + 5 L-serine + 15 L-glutamate + L-glutamine + 8 L-aspartate + 27 L-alanine + L-asparagine + 3 L-threonine + L-tryptophan + 3 L-methionine + 10 L-leucine + 5 L-valine + 5 L-isoleucine + 8 L-lysine + 2 L-proline + 4 L-phenylalanine + L-tyrosine in the cytoplasm. r_KLMA_10702_subunit_degradation, no gene assigned.
- KLMA 10719 peptide -> KLMA 10719 folding in the cytoplasm. KLMA_10719 folding into c, no gene assigned.
- KLMA 10719 folding -> KLMA 10719 misfolding in the cytoplasm. KLMA_10719 Misfolding, no gene assigned.
- KLMA 10719 misfolding -> KLMA 10719 subunit in the cytoplasm. KLMA_10719 Misfolding, no gene assigned.
- 1487 ATP + 1487 H2O + KLMA 10719 subunit -> 1487 H+ + 1487 ADP + 1487 phosphate + 21 L-glycine + 123 L-serine + 74 L-glutamate + 35 L-glutamine + 71 L-aspartate + 49 L-alanine + 65 L-asparagine + 33 L-arginine + 59 L-threonine + 17 L-cysteine + 12 L-tryptophan + 20 L-methionine + 168 L-leucine + 76 L-valine + 93 L-isoleucine + 90 L-lysine + 24 L-proline + 19 L-histidine + 63 L-phenylalanine + 33 L-tyrosine in the cytoplasm. r_KLMA_10719_subunit_degradation, no gene assigned.
- KLMA 10769 peptide -> KLMA 10769 folding in the cytoplasm. KLMA_10769 folding into c, no gene assigned.
- KLMA 10769 folding -> KLMA 10769 misfolding in the cytoplasm. KLMA_10769 Misfolding, no gene assigned.
- KLMA 10769 misfolding -> KLMA 10769 subunit in the cytoplasm. KLMA_10769 Misfolding, no gene assigned.
- 208 ATP + 208 H2O + KLMA 10769 subunit -> 208 H+ + 208 ADP + 208 phosphate + 12 L-glycine + 9 L-serine + 8 L-glutamate + 8 L-glutamine + 3 L-aspartate + 10 L-alanine + 7 L-asparagine + 12 L-arginine + 8 L-threonine + L-cysteine + 5 L-methionine + 8 L-leucine + 17 L-valine + 8 L-isoleucine + 19 L-lysine + 7 L-proline + 6 L-histidine + 5 L-phenylalanine + 8 L-tyrosine in the cytoplasm. r_KLMA_10769_subunit_degradation, no gene assigned.
- KLMA 10786 peptide -> KLMA 10786 folding in the cytoplasm. KLMA_10786 folding into c, no gene assigned.
- KLMA 10786 folding -> KLMA 10786 misfolding in the cytoplasm. KLMA_10786 Misfolding, no gene assigned.
- KLMA 10786 misfolding -> KLMA 10786 subunit in the cytoplasm. KLMA_10786 Misfolding, no gene assigned.
- 306 ATP + 306 H2O + KLMA 10786 subunit -> 306 H+ + 306 ADP + 306 phosphate + 18 L-glycine + 5 L-serine + 17 L-glutamate + 13 L-glutamine + 11 L-aspartate + 21 L-alanine + 8 L-asparagine + 26 L-arginine + 10 L-threonine + 2 L-cysteine + 4 L-methionine + 17 L-leucine + 20 L-valine + 12 L-isoleucine + 30 L-lysine + 9 L-proline + L-histidine + 6 L-phenylalanine + 7 L-tyrosine in the cytoplasm. r_KLMA_10786_subunit_degradation, no gene assigned.
- KLMA 20031 peptide -> KLMA 20031 folding in the cytoplasm. KLMA_20031 folding into c, no gene assigned.
- KLMA 20031 folding -> KLMA 20031 misfolding in the cytoplasm. KLMA_20031 Misfolding, no gene assigned.
- KLMA 20031 misfolding -> KLMA 20031 subunit in the cytoplasm. KLMA_20031 Misfolding, no gene assigned.
- 544 ATP + 544 H2O + KLMA 20031 subunit -> 544 H+ + 544 ADP + 544 phosphate + 21 L-glycine + 31 L-serine + 30 L-glutamate + 25 L-glutamine + 28 L-aspartate + 26 L-alanine + 26 L-asparagine + 15 L-arginine + 29 L-threonine + 2 L-cysteine + 18 L-methionine + 46 L-leucine + 16 L-valine + 25 L-isoleucine + 25 L-lysine + 23 L-proline + 8 L-histidine + 19 L-phenylalanine + 7 L-tyrosine in the cytoplasm. r_KLMA_20031_subunit_degradation, no gene assigned.
- KLMA 20053 peptide -> KLMA 20053 folding in the cytoplasm. KLMA_20053 folding into c, no gene assigned.
- KLMA 20053 folding -> KLMA 20053 misfolding in the cytoplasm. KLMA_20053 Misfolding, no gene assigned.
- KLMA 20053 misfolding -> KLMA 20053 subunit in the cytoplasm. KLMA_20053 Misfolding, no gene assigned.
- 153 ATP + 153 H2O + KLMA 20053 subunit -> 153 H+ + 153 ADP + 153 phosphate + 9 L-glycine + 8 L-serine + 6 L-glutamate + 5 L-glutamine + 3 L-aspartate + 12 L-alanine + 5 L-asparagine + 4 L-arginine + 6 L-threonine + 3 L-methionine + 14 L-leucine + 12 L-valine + 7 L-isoleucine + 12 L-lysine + 2 L-proline + 4 L-phenylalanine + 7 L-tyrosine in the cytoplasm. r_KLMA_20053_subunit_degradation, no gene assigned.
- KLMA 20054 peptide -> KLMA 20054 folding in the cytoplasm. KLMA_20054 folding into c, no gene assigned.
- KLMA 20054 folding -> KLMA 20054 misfolding in the cytoplasm. KLMA_20054 Misfolding, no gene assigned.
- KLMA 20054 misfolding -> KLMA 20054 subunit in the cytoplasm. KLMA_20054 Misfolding, no gene assigned.
- 201 ATP + 201 H2O + KLMA 20054 subunit -> 201 H+ + 201 ADP + 201 phosphate + 8 L-glycine + 13 L-serine + 10 L-glutamate + 9 L-glutamine + 3 L-aspartate + 22 L-alanine + L-asparagine + 17 L-arginine + 5 L-threonine + L-tryptophan + 2 L-methionine + 7 L-leucine + 9 L-valine + 7 L-isoleucine + 28 L-lysine + 3 L-proline + 3 L-histidine + 6 L-phenylalanine + 2 L-tyrosine in the cytoplasm. r_KLMA_20054_subunit_degradation, no gene assigned.
- KLMA 20084 peptide -> KLMA 20084 folding in the cytoplasm. KLMA_20084 folding into c, no gene assigned.
- KLMA 20084 folding -> KLMA 20084 misfolding in the cytoplasm. KLMA_20084 Misfolding, no gene assigned.
- KLMA 20084 misfolding -> KLMA 20084 subunit in the cytoplasm. KLMA_20084 Misfolding, no gene assigned.
- 1306 ATP + 1306 H2O + KLMA 20084 subunit -> 1306 H+ + 1306 ADP + 1306 phosphate + 67 L-glycine + 79 L-serine + 97 L-glutamate + 33 L-glutamine + 78 L-aspartate + 78 L-alanine + 40 L-asparagine + 21 L-arginine + 56 L-threonine + 10 L-cysteine + 5 L-tryptophan + 27 L-methionine + 115 L-leucine + 63 L-valine + 54 L-isoleucine + 65 L-lysine + 36 L-proline + 24 L-histidine + 26 L-phenylalanine + 32 L-tyrosine in the cytoplasm. r_KLMA_20084_subunit_degradation, no gene assigned.
- KLMA 20091 peptide -> KLMA 20091 folding in the cytoplasm. KLMA_20091 folding into c, no gene assigned.
- KLMA 20091 folding -> KLMA 20091 misfolding in the cytoplasm. KLMA_20091 Misfolding, no gene assigned.
- KLMA 20091 misfolding -> KLMA 20091 subunit in the cytoplasm. KLMA_20091 Misfolding, no gene assigned.
- 106 ATP + 106 H2O + KLMA 20091 subunit -> 106 H+ + 106 ADP + 106 phosphate + 4 L-glycine + 8 L-serine + 3 L-glutamate + 3 L-glutamine + 2 L-aspartate + 6 L-alanine + L-asparagine + 4 L-arginine + 10 L-threonine + 5 L-cysteine + 2 L-methionine + 9 L-leucine + 7 L-valine + L-isoleucine + 7 L-lysine + 4 L-proline + 4 L-histidine + 3 L-phenylalanine in the cytoplasm. r_KLMA_20091_subunit_degradation, no gene assigned.
- KLMA 20112 peptide -> KLMA 20112 folding in the cytoplasm. KLMA_20112 folding into c, no gene assigned.
- KLMA 20112 folding -> KLMA 20112 misfolding in the cytoplasm. KLMA_20112 Misfolding, no gene assigned.
- KLMA 20112 misfolding -> KLMA 20112 subunit in the cytoplasm. KLMA_20112 Misfolding, no gene assigned.
- 279 ATP + 279 H2O + KLMA 20112 subunit -> 279 H+ + 279 ADP + 279 phosphate + 21 L-glycine + 17 L-serine + 14 L-glutamate + 6 L-glutamine + 12 L-aspartate + 16 L-alanine + 9 L-asparagine + 6 L-arginine + 16 L-threonine + 4 L-cysteine + 2 L-tryptophan + 6 L-methionine + 13 L-leucine + 16 L-valine + 17 L-isoleucine + 16 L-lysine + 3 L-proline + 4 L-histidine + 5 L-phenylalanine + 13 L-tyrosine in the cytoplasm. r_KLMA_20112_subunit_degradation, no gene assigned.
- KLMA 20268 peptide -> KLMA 20268 folding in the cytoplasm. KLMA_20268 folding into c, no gene assigned.
- KLMA 20268 folding -> KLMA 20268 misfolding in the cytoplasm. KLMA_20268 Misfolding, no gene assigned.
- KLMA 20268 misfolding -> KLMA 20268 subunit in the cytoplasm. KLMA_20268 Misfolding, no gene assigned.
- 334 ATP + 334 H2O + KLMA 20268 subunit -> 334 H+ + 334 ADP + 334 phosphate + 32 L-glycine + 18 L-serine + 10 L-glutamate + 11 L-glutamine + 7 L-aspartate + 22 L-alanine + 7 L-asparagine + 18 L-arginine + 16 L-threonine + L-cysteine + 3 L-tryptophan + 4 L-methionine + 20 L-leucine + 23 L-valine + 16 L-isoleucine + 20 L-lysine + 15 L-proline + 3 L-histidine + 7 L-phenylalanine + 5 L-tyrosine in the cytoplasm. r_KLMA_20268_subunit_degradation, no gene assigned.
- KLMA 20318 peptide -> KLMA 20318 folding in the cytoplasm. KLMA_20318 folding into c, no gene assigned.
- KLMA 20318 folding -> KLMA 20318 misfolding in the cytoplasm. KLMA_20318 Misfolding, no gene assigned.
- KLMA 20318 misfolding -> KLMA 20318 subunit in the cytoplasm. KLMA_20318 Misfolding, no gene assigned.